One subsystem of Becker2005 - Genome-scale metabolic network of Staphylococcus aureus (iSB619) (openCONTRABASS/CONTRABASS), a genome-scale metabolic model of Staphylococcus aureus subsp. aureus N315: 3 reactions and 3 genes.
The model file names no subsystems; reactions are grouped by the subsystem or pathway that their identifiers have in BiGG, VMH, KEGG or MetaCyc, so a group may be only a fragment of its pathway.

1. malic enzyme, EC 1.1.1.38, 1.1.1.39
   L-Malate + NAD+ → CO2 + NADH + Pyruvate  (cytosol)
   Genes: SA1524

2. inorganic diphosphatase, EC 3.6.1.1
   H2O + Diphosphate → H+ + 2 Phosphate  (cytosol)
   Genes: SA1735

3. phosphoenolpyruvate carboxykinase, EC 4.1.1.49
   ATP + Oxaloacetate → ADP + CO2 + Phosphoenolpyruvate  (cytosol)
   Genes: SA1609

Genes: SA1524, SA1735, SA1609

Subsystem: Anaplerotic Reactions